One subsystem of Lactobacillus plantarum strain RI-146 (Tjmoutinho/Lactobacillus), a genome-scale metabolic model of Lactiplantibacillus plantarum: 111 reactions and 123 genes.
The model file names no subsystems; reactions are grouped by the subsystem or pathway that their identifiers have in BiGG, VMH, KEGG or MetaCyc, so a group may be only a fragment of its pathway.

1. hydrogenase (ubiquinone-8: 2 protons), EC 1.18.99.1
   2 H+ [cytosol] + H2 [cytosol] + Ubiquinone-8 [cytosol] → 2 H+ [extracellular] + Ubiquinol-8 [cytosol]
   Genes: 1590_._378_._peg_._429

2. L-methionine R-oxide transport via ABC system
   H2O [cytosol] + ATP [cytosol] + L-methionine R-oxide [extracellular] → ADP [cytosol] + Phosphate [cytosol] + H+ [cytosol] + L-methionine R-oxide [cytosol]
   Genes: (1590_._378_._peg_._1442 or 1590_._378_._peg_._2954 or 1590_._378_._peg_._764) and (1590_._378_._peg_._1444 or 1590_._378_._peg_._2953 or 1590_._378_._peg_._763)

3. Lead (Pb+2) ABC transporter
   H2O [cytosol] + ATP [cytosol] + Pb [cytosol] → ADP [cytosol] + Phosphate [cytosol] + H+ [cytosol] + Pb [extracellular]
   Genes: 1590_._378_._peg_._2063 or 1590_._378_._peg_._2092 or 1590_._378_._peg_._286

4. glycine transport in/out via proton symport, EC 2.A.3.1.-
   Glycine [extracellular] + H+ [extracellular] ⇌ Glycine [cytosol] + H+ [cytosol]
   Genes: 1590_._378_._peg_._2083 or 1590_._378_._peg_._2201 or 1590_._378_._peg_._2741

5. oligopeptide-transporting ATPase, EC 3.6.3.23, 3.A.1.5.-
   H2O [cytosol] + ATP [cytosol] + L-alanylglycine [extracellular] → ADP [cytosol] + Phosphate [cytosol] + H+ [cytosol] + L-alanylglycine [cytosol]
   Genes: 1590_._378_._peg_._1828 or 1590_._378_._peg_._1830 or 1590_._378_._peg_._1829 or (1590_._378_._peg_._102 or 1590_._378_._peg_._123 or 1590_._378_._peg_._1326 or 1590_._378_._peg_._1327 or 1590_._378_._peg_._1709 or 1590_._378_._peg_._1832 or 1590_._378_._peg_._2149 or 1590_._378_._peg_._30)

6. Dipeptide transport via ABC system (ala-thr), EC 3.A.1.5.-
   H2O [cytosol] + ATP [cytosol] + ala-L-Thr-L [extracellular] → ADP [cytosol] + Phosphate [cytosol] + H+ [cytosol] + ala-L-Thr-L [cytosol]
   Genes: 1590_._378_._peg_._1828 or 1590_._378_._peg_._1830 or 1590_._378_._peg_._1829 or (1590_._378_._peg_._102 or 1590_._378_._peg_._123 or 1590_._378_._peg_._1326 or 1590_._378_._peg_._1327 or 1590_._378_._peg_._1709 or 1590_._378_._peg_._1832 or 1590_._378_._peg_._2149 or 1590_._378_._peg_._30)

7. Dipeptide transport via ABC system (ala-glu), EC 3.A.1.5.-
   H2O [cytosol] + ATP [cytosol] + ala-L-glu-L [extracellular] → ADP [cytosol] + Phosphate [cytosol] + H+ [cytosol] + ala-L-glu-L [cytosol]
   Genes: 1590_._378_._peg_._1828 or 1590_._378_._peg_._1830 or 1590_._378_._peg_._1829 or (1590_._378_._peg_._102 or 1590_._378_._peg_._123 or 1590_._378_._peg_._1326 or 1590_._378_._peg_._1327 or 1590_._378_._peg_._1709 or 1590_._378_._peg_._1832 or 1590_._378_._peg_._2149 or 1590_._378_._peg_._30)

8. salicin transport via PEP:Pyr PTS
   Phosphoenolpyruvate [cytosol] + Salicin [extracellular] ⇌ Pyruvate [cytosol] + Salicin-6P [cytosol]
   Genes: (1590_._378_._peg_._2343 or 1590_._378_._peg_._2693 or 1590_._378_._peg_._3022) and (1590_._378_._peg_._2693 or 1590_._378_._peg_._3022) and (1590_._378_._peg_._2693 or 1590_._378_._peg_._3022) and 1590_._378_._peg_._2492

9. D-glucosamine transport via PEP:Pyr PTS
   Phosphoenolpyruvate [cytosol] + GLUM [extracellular] ⇌ Pyruvate [cytosol] + D-Glucosamine phosphate [cytosol]
   Genes: 1590_._378_._peg_._2492

10. D-fructose transport via PEP:Pyr PTS
   Phosphoenolpyruvate [cytosol] + D-Fructose [extracellular] ⇌ Pyruvate [cytosol] + D-fructose-1-phosphate [cytosol]
   Genes: 1590_._378_._peg_._2492 and 1590_._378_._peg_._3061 and 1590_._378_._peg_._3061 and 1590_._378_._peg_._3061

11. mannitol transport via PEP:Pyr PTS
   Phosphoenolpyruvate [cytosol] + D-Mannitol [extracellular] ⇌ Pyruvate [cytosol] + D-mannitol-1-phosphate [cytosol]
   Genes: 1590_._378_._peg_._1355 and 1590_._378_._peg_._1355 and 1590_._378_._peg_._1357 and 1590_._378_._peg_._2492

12. maltose transport via PEP:Pyr PTS
   Phosphoenolpyruvate [cytosol] + Maltose [extracellular] ⇌ Pyruvate [cytosol] + maltose-6-phosphate [cytosol]
   Genes: 1590_._378_._peg_._2492

13. sucrose transport via PEP:Pyr PTS
   Phosphoenolpyruvate [cytosol] + Sucrose [extracellular] ⇌ Pyruvate [cytosol] + 6-Phosphosucrose [cytosol]
   Genes: (1590_._378_._peg_._1315 or 1590_._378_._peg_._1495) and (1590_._378_._peg_._1315 or 1590_._378_._peg_._1495) and 1590_._378_._peg_._2492

14. Galactitol transport via PEP:Pyr PTS
   Phosphoenolpyruvate [cytosol] + Dulcose [extracellular] ⇌ Pyruvate [cytosol] + Galactitol 1-phosphate [cytosol]
   Genes: (1590_._378_._peg_._191 or 1590_._378_._peg_._192 or 1590_._378_._peg_._1927) and 1590_._378_._peg_._1926 and 1590_._378_._peg_._2492

15. N-Acetyl-D-glucosamine transport via PEP:Pyr PTS
   Phosphoenolpyruvate [cytosol] + N-Acetyl-D-glucosamine [extracellular] ⇌ Pyruvate [cytosol] + N-Acetyl-D-glucosamine 6-phosphate [cytosol]
   Genes: (1590_._378_._peg_._1075 or 1590_._378_._peg_._2571) and (1590_._378_._peg_._1075 or 1590_._378_._peg_._2571) and 1590_._378_._peg_._2492

16. arbutin transport via PEP:Pyr PTS
   Phosphoenolpyruvate [cytosol] + Ursin [extracellular] ⇌ Pyruvate [cytosol] + Arbutin-6P [cytosol]
   Genes: (1590_._378_._peg_._2343 or 1590_._378_._peg_._2693 or 1590_._378_._peg_._3022) and (1590_._378_._peg_._2693 or 1590_._378_._peg_._3022) and (1590_._378_._peg_._2693 or 1590_._378_._peg_._3022) and 1590_._378_._peg_._2492

17. D-sorbitol transport via PEP:Pyr PTS
   Phosphoenolpyruvate [cytosol] + Sorbitol [extracellular] ⇌ Pyruvate [cytosol] + Sorbitol 6-phosphate [cytosol]
   Genes: 1590_._378_._peg_._150 and 1590_._378_._peg_._152 and 1590_._378_._peg_._2492

18. D-mannose transport via PEP:Pyr PTS
   Phosphoenolpyruvate [cytosol] + D-Mannose [extracellular] ⇌ Pyruvate [cytosol] + D-mannose-6-phosphate [cytosol]
   Genes: 1590_._378_._peg_._1799 or ((1590_._378_._peg_._1795 or 1590_._378_._peg_._1796 or 1590_._378_._peg_._1801) and (1590_._378_._peg_._1795 or 1590_._378_._peg_._1796 or 1590_._378_._peg_._1801) and 1590_._378_._peg_._1800 and 1590_._378_._peg_._2492)

19. D-glucose transport via PEP:Pyr PTS
   D-Glucose [extracellular] + Phosphoenolpyruvate [cytosol] ⇌ Pyruvate [cytosol] + D-glucose-6-phosphate [cytosol]
   Genes: 1590_._378_._peg_._2492

20. trehalose transport via PEP:Pyr PTS
   Phosphoenolpyruvate [cytosol] + TRHL [extracellular] ⇌ Pyruvate [cytosol] + Trehalose 6-phosphate [cytosol]
   Genes: (1590_._378_._peg_._1376 or 1590_._378_._peg_._1377 or 1590_._378_._peg_._1475) and (1590_._378_._peg_._1376 or 1590_._378_._peg_._1377 or 1590_._378_._peg_._1475) and 1590_._378_._peg_._2492

21. cellobiose transport via PEP:Pyr PTS
   Phosphoenolpyruvate [cytosol] + CELB [extracellular] ⇌ Pyruvate [cytosol] + cellobiose 6-phoshate [cytosol]
   Genes: ((1590_._378_._peg_._1393 or 1590_._378_._peg_._1954 or 1590_._378_._peg_._2342 or 1590_._378_._peg_._249 or 1590_._378_._peg_._3174 or 1590_._378_._peg_._3177 or 1590_._378_._peg_._467) and (1590_._378_._peg_._2344 or 1590_._378_._peg_._884)) or (1590_._378_._peg_._2343 or 1590_._378_._peg_._248 or 1590_._378_._peg_._883)

22. Cadmium-translocating P-type ATPase, EC 3.6.3.3, 3.6.3.46, 3.A.3.-.-
   H2O [cytosol] + ATP [cytosol] + Cd2+ [cytosol] → ADP [cytosol] + Phosphate [cytosol] + H+ [cytosol] + Cd2+ [extracellular]
   Genes: 1590_._378_._peg_._2063 or 1590_._378_._peg_._2092 or 1590_._378_._peg_._286

23. ATP phosphohydrolase (glycerol-3-phosphate-importing), EC 3.6.3.20, 7.6.2.j
   H2O [cytosol] + ATP [cytosol] + Glycerol-3-phosphate [extracellular] → ADP [cytosol] + Phosphate [cytosol] + H+ [cytosol] + Glycerol-3-phosphate [cytosol]
   Genes: 1590_._378_._peg_._2396 or 1590_._378_._peg_._2397

24. H2Ot5
   H2O [cytosol] → H2O [extracellular]

25. Na+/glutamate symport
   L-Glutamate [extracellular] + Na+ [extracellular] ⇌ L-Glutamate [cytosol] + Na+ [cytosol]
   Genes: 1590_._378_._peg_._2281

26. L-arabinose transport via proton symport
   H+ [extracellular] + L-Arabinose [extracellular] ⇌ H+ [cytosol] + L-Arabinose [cytosol]
   Genes: 1590_._378_._peg_._1917

27. oligopeptide-transporting ATPase, EC 3.6.3.23, 3.A.1.5.-
   H2O [cytosol] + ATP [cytosol] + Cys-Gly [extracellular] → ADP [cytosol] + Phosphate [cytosol] + H+ [cytosol] + Cys-Gly [cytosol]
   Genes: 1590_._378_._peg_._1828 or 1590_._378_._peg_._1830 or 1590_._378_._peg_._1829 or (1590_._378_._peg_._102 or 1590_._378_._peg_._123 or 1590_._378_._peg_._1326 or 1590_._378_._peg_._1327 or 1590_._378_._peg_._1709 or 1590_._378_._peg_._1832 or 1590_._378_._peg_._2149 or 1590_._378_._peg_._30)

28. D-gluconate transport via proton symport, reversible
   H+ [extracellular] + GLCN [extracellular] ⇌ H+ [cytosol] + GLCN [cytosol]
   Genes: 1590_._378_._peg_._1843 or 1590_._378_._peg_._2612

29. Ammonia transport via diffusion
   NH3 [extracellular] ⇌ NH3 [cytosol]
   Genes: 1590_._378_._peg_._3132

30. iron (II) transport via ABC system
   H2O [cytosol] + ATP [cytosol] + Fe2+ [extracellular] → ADP [cytosol] + Phosphate [cytosol] + H+ [cytosol] + Fe2+ [cytosol]
   Genes: 1590_._378_._peg_._1617

31. oligopeptide-transporting ATPase, EC 3.6.3.23, 3.A.1.5.-
   H2O [cytosol] + ATP [cytosol] + Gly-Met [extracellular] → ADP [cytosol] + Phosphate [cytosol] + H+ [cytosol] + Gly-Met [cytosol]
   Genes: 1590_._378_._peg_._1828 or 1590_._378_._peg_._1830 or 1590_._378_._peg_._1829 or (1590_._378_._peg_._102 or 1590_._378_._peg_._123 or 1590_._378_._peg_._1326 or 1590_._378_._peg_._1327 or 1590_._378_._peg_._1709 or 1590_._378_._peg_._1832 or 1590_._378_._peg_._2149 or 1590_._378_._peg_._30)

32. phosphate-transporting ATPase, EC 3.6.3.27, 3.A.1.7.-, 7.3.2.1
   H2O [cytosol] + ATP [cytosol] + Phosphate [extracellular] ⇌ ADP [cytosol] + 2 Phosphate [cytosol] + H+ [cytosol]
   Genes: (1590_._378_._peg_._1207 or 1590_._378_._peg_._1217) and (1590_._378_._peg_._1220 or 1590_._378_._peg_._1221) and 1590_._378_._peg_._1218 and 1590_._378_._peg_._1219

33. nonpolar-amino-acid-transporting ATPase, EC 3.6.3.22
   H2O [cytosol] + ATP [cytosol] + L-Methionine [extracellular] → ADP [cytosol] + Phosphate [cytosol] + L-Methionine [cytosol] + H+ [cytosol]
   Genes: (1590_._378_._peg_._1442 or 1590_._378_._peg_._2954 or 1590_._378_._peg_._764) and (1590_._378_._peg_._1444 or 1590_._378_._peg_._2953 or 1590_._378_._peg_._763)

34. cytochrome oxidase bo3 (ubiquinol-8: 2.5 protons)
   0.5 O2 [cytosol] + 2.5 H+ [cytosol] + Ubiquinol-8 [cytosol] → H2O [cytosol] + 2.5 H+ [extracellular] + Ubiquinone-8 [cytosol]
   Genes: 1590_._378_._peg_._429 and 1590_._378_._peg_._430

35. Choline ABC transport
   H2O [cytosol] + ATP [cytosol] + Choline sulfate [extracellular] → ADP [cytosol] + Phosphate [cytosol] + H+ [cytosol] + Choline sulfate [cytosol]
   Genes: 1590_._378_._peg_._639

36. zinc transport via ABC system, EC 3.A.1.15.-, 7.2.2.s
   H2O [cytosol] + ATP [cytosol] + Zn2+ [extracellular] → ADP [cytosol] + Phosphate [cytosol] + Zn2+ [cytosol] + H+ [cytosol]
   Genes: 1590_._378_._peg_._3152

37. choline transport via ABC system
   H2O [cytosol] + ATP [cytosol] + Choline [extracellular] → ADP [cytosol] + Phosphate [cytosol] + H+ [cytosol] + Choline [cytosol]
   Genes: 1590_._378_._peg_._639

38. oligopeptide-transporting ATPase, EC 3.6.3.23, 3.A.1.5.-
   H2O [cytosol] + ATP [cytosol] + ala-L-asp-L [extracellular] → ADP [cytosol] + Phosphate [cytosol] + H+ [cytosol] + ala-L-asp-L [cytosol]
   Genes: 1590_._378_._peg_._1828 or 1590_._378_._peg_._1830 or 1590_._378_._peg_._1829 or (1590_._378_._peg_._102 or 1590_._378_._peg_._123 or 1590_._378_._peg_._1326 or 1590_._378_._peg_._1327 or 1590_._378_._peg_._1709 or 1590_._378_._peg_._1832 or 1590_._378_._peg_._2149 or 1590_._378_._peg_._30)

39. Gly-Phe ABC transporters, EC 3.A.1.5.-
   H2O [cytosol] + ATP [cytosol] + Gly-Phe [extracellular] → ADP [cytosol] + Phosphate [cytosol] + H+ [cytosol] + Gly-Phe [cytosol]
   Genes: 1590_._378_._peg_._1828 or 1590_._378_._peg_._1830 or 1590_._378_._peg_._1829 or (1590_._378_._peg_._102 or 1590_._378_._peg_._123 or 1590_._378_._peg_._1326 or 1590_._378_._peg_._1327 or 1590_._378_._peg_._1709 or 1590_._378_._peg_._1832 or 1590_._378_._peg_._2149 or 1590_._378_._peg_._30)

40. D-serine transport via proton symport, EC 2.A.3.1.-
   H+ [extracellular] + D-Serine [extracellular] ⇌ H+ [cytosol] + D-Serine [cytosol]
   Genes: 1590_._378_._peg_._2083 or 1590_._378_._peg_._2201 or 1590_._378_._peg_._2741

41. SERt2, EC 2.A.42.-.-
   L-Serine [extracellular] + H+ [extracellular] ⇌ L-Serine [cytosol] + H+ [cytosol]
   Genes: (1590_._378_._peg_._2083 or 1590_._378_._peg_._2201 or 1590_._378_._peg_._2741) or 1590_._378_._peg_._1736

42. D-xylose transport in via proton symport
   H+ [extracellular] + Xylose [extracellular] ⇌ H+ [cytosol] + Xylose [cytosol]
   Genes: 1590_._378_._peg_._1917 or (1590_._378_._peg_._1434 or 1590_._378_._peg_._2605)

43. ferrichrome transport via ABC system
   H2O [cytosol] + ATP [cytosol] + Ferrichrome [extracellular] → ADP [cytosol] + Phosphate [cytosol] + H+ [cytosol] + Ferrichrome [cytosol]
   Genes: 1590_._378_._peg_._1582

44. D-methionine transport via ABC system, EC 7.4.2.j
   H2O [cytosol] + ATP [cytosol] + D-Methionine [extracellular] → ADP [cytosol] + Phosphate [cytosol] + H+ [cytosol] + D-Methionine [cytosol]
   Genes: (1590_._378_._peg_._1442 or 1590_._378_._peg_._2954 or 1590_._378_._peg_._764) and (1590_._378_._peg_._1444 or 1590_._378_._peg_._2953 or 1590_._378_._peg_._763)

45. Butyro-betaine ABC transport
   H2O [cytosol] + ATP [cytosol] + Butyro-betaine [extracellular] → ADP [cytosol] + Phosphate [cytosol] + H+ [cytosol] + Butyro-betaine [cytosol]
   Genes: 1590_._378_._peg_._3116 and 1590_._378_._peg_._3117 and 1590_._378_._peg_._3117

46. Gly-Cys ABC transporters, EC 3.A.1.5.-
   H2O [cytosol] + ATP [cytosol] + Gly-Cys [extracellular] → ADP [cytosol] + Phosphate [cytosol] + H+ [cytosol] + Gly-Cys [cytosol]
   Genes: 1590_._378_._peg_._1828 or 1590_._378_._peg_._1830 or 1590_._378_._peg_._1829 or (1590_._378_._peg_._102 or 1590_._378_._peg_._123 or 1590_._378_._peg_._1326 or 1590_._378_._peg_._1327 or 1590_._378_._peg_._1709 or 1590_._378_._peg_._1832 or 1590_._378_._peg_._2149 or 1590_._378_._peg_._30)

47. Xanthine ion-coupled transport, EC 2.A.40.-.-
   H+ [extracellular] + XAN [extracellular] ⇌ H+ [cytosol] + XAN [cytosol]
   Genes: 1590_._378_._peg_._947

48. oligopeptide-transporting ATPase, EC 3.6.3.23, 3.A.1.5.-
   H2O [cytosol] + ATP [cytosol] + Gly-Gln [extracellular] → ADP [cytosol] + Phosphate [cytosol] + H+ [cytosol] + Gly-Gln [cytosol]
   Genes: 1590_._378_._peg_._1828 or 1590_._378_._peg_._1830 or 1590_._378_._peg_._1829 or (1590_._378_._peg_._102 or 1590_._378_._peg_._123 or 1590_._378_._peg_._1326 or 1590_._378_._peg_._1327 or 1590_._378_._peg_._1709 or 1590_._378_._peg_._1832 or 1590_._378_._peg_._2149 or 1590_._378_._peg_._30)

49. allantoin transport in via proton symport
   H+ [extracellular] + Allantoin [extracellular] ⇌ H+ [cytosol] + Allantoin [cytosol]
   Genes: 1590_._378_._peg_._2055

50. riboflavin transport in via proton symport
   H+ [extracellular] + Riboflavin [extracellular] ⇌ H+ [cytosol] + Riboflavin [cytosol]
   Genes: 1590_._378_._peg_._2803

51. D-alanine transport via proton symport, EC 2.A.3.1.-
   H+ [extracellular] + D-Alanine [extracellular] ⇌ H+ [cytosol] + D-Alanine [cytosol]
   Genes: (1590_._378_._peg_._2083 or 1590_._378_._peg_._2201 or 1590_._378_._peg_._2741) or (1590_._378_._peg_._2083 or 1590_._378_._peg_._2201 or 1590_._378_._peg_._2741)

52. D-galactose transport in via proton symport
   H+ [extracellular] + Galactose [extracellular] ⇌ H+ [cytosol] + Galactose [cytosol]
   Genes: 1590_._378_._peg_._1917

53. cytosine transport in via proton symport
   H+ [extracellular] + Cytosine [extracellular] ⇌ H+ [cytosol] + Cytosine [cytosol]
   Genes: 1590_._378_._peg_._2055

54. Na+/malate symporter
   L-Malate [extracellular] + Na+ [extracellular] ⇌ L-Malate [cytosol] + Na+ [cytosol]
   Genes: 1590_._378_._peg_._405 or 1590_._378_._peg_._63

55. a-ketoglutarate/malate translocator, extracellular
   2-Oxoglutarate [cytosol] + L-Malate [extracellular] ⇌ 2-Oxoglutarate [extracellular] + L-Malate [cytosol]
   Genes: 1590_._378_._peg_._394

56. Transport of a-ketoglutarate, extracellular, EC 2.A.1.6.-
   2-Oxoglutarate [extracellular] + H+ [extracellular] ⇌ 2-Oxoglutarate [cytosol] + H+ [cytosol]
   Genes: 1590_._378_._peg_._405 or 1590_._378_._peg_._63

57. Maltose permease MAL31, EC 2.A.56.-.-
   H+ [extracellular] + L-Malate [extracellular] ⇌ H+ [cytosol] + L-Malate [cytosol]
   Genes: 1590_._378_._peg_._405 or 1590_._378_._peg_._63

58. K(+)-importing ATPase, EC 3.6.3.10, 3.6.3.12, 7.2.2.d
   H2O [cytosol] + ATP [cytosol] + K+ [extracellular] → ADP [cytosol] + Phosphate [cytosol] + H+ [cytosol] + K+ [cytosol]
   Genes: 1590_._378_._peg_._496 or 1590_._378_._peg_._497 or 1590_._378_._peg_._495

59. Thiamine transporter
   H+ [extracellular] + Thiamin [extracellular] ⇌ H+ [cytosol] + Thiamin [cytosol]
   Genes: 1590_._378_._peg_._2055

60. L-lactate reversible transport via proton symport
   H+ [extracellular] + L-Lactate [extracellular] ⇌ H+ [cytosol] + L-Lactate [cytosol]
   Genes: 1590_._378_._peg_._2744

61. L-lysine reversible transport via proton symport
   L-Lysine [extracellular] + H+ [extracellular] ⇌ L-Lysine [cytosol] + H+ [cytosol]
   Genes: 1590_._378_._peg_._330

62. Glycine betaine transport via ABC system, EC 3.A.1.12.-
   H2O [cytosol] + ATP [cytosol] + BET [extracellular] → ADP [cytosol] + Phosphate [cytosol] + H+ [cytosol] + BET [cytosol]
   Genes: (1590_._378_._peg_._3116 and 1590_._378_._peg_._3117 and 1590_._378_._peg_._3117) or 1590_._378_._peg_._3116

63. Gly-Try ABC transporters, EC 3.A.1.5.-
   H2O [cytosol] + ATP [cytosol] + Gly-Tyr [extracellular] → ADP [cytosol] + Phosphate [cytosol] + H+ [cytosol] + Gly-Tyr [cytosol]
   Genes: 1590_._378_._peg_._1828 or 1590_._378_._peg_._1830 or 1590_._378_._peg_._1829 or (1590_._378_._peg_._102 or 1590_._378_._peg_._123 or 1590_._378_._peg_._1326 or 1590_._378_._peg_._1327 or 1590_._378_._peg_._1709 or 1590_._378_._peg_._1832 or 1590_._378_._peg_._2149 or 1590_._378_._peg_._30)

64. ATP phosphohydrolase (ferric-ion-transporting), EC 3.6.3.30, 7.2.2.e
   H2O [cytosol] + ATP [cytosol] + fe3 [extracellular] → ADP [cytosol] + Phosphate [cytosol] + H+ [cytosol] + fe3 [cytosol]

65. Proton sodium antiport
   H+ [cytosol] + Na+ [extracellular] ⇌ H+ [extracellular] + Na+ [cytosol]
   Genes: (1590_._378_._peg_._1910 or 1590_._378_._peg_._2274 or 1590_._378_._peg_._3208) or (1590_._378_._peg_._1020 or 1590_._378_._peg_._2120 or 1590_._378_._peg_._2678 or 1590_._378_._peg_._973) or (1590_._378_._peg_._1020 or 1590_._378_._peg_._2120 or 1590_._378_._peg_._2678 or 1590_._378_._peg_._973)

66. Nitrate reductase (Menaquinol-8)
   2 H+ [cytosol] + Nitrate [cytosol] + Menaquinol 8 [cytosol] ⇌ H2O [cytosol] + 2 H+ [extracellular] + Nitrite [cytosol] + Menaquinone 8 [cytosol]
   Genes: 1590_._378_._peg_._1647 and 1590_._378_._peg_._1648 and 1590_._378_._peg_._1649 and 1590_._378_._peg_._1650

67. manganese transport in via proton symport, EC 2.A.55.-.-
   Mn2+ [extracellular] + H+ [extracellular] → Mn2+ [cytosol] + H+ [cytosol]
   Genes: 1590_._378_._peg_._1383 or 1590_._378_._peg_._2420 or 1590_._378_._peg_._2551 or 1590_._378_._peg_._2819

68. cobalt transport in/out via permease (no H+)
   Co2+ [cytosol] ⇌ Co2+ [extracellular]
   Genes: 1590_._378_._peg_._2437

69. Nitrate reductase (Ubiquinol-8), EC 1.7.99.4
   2 H+ [cytosol] + Nitrate [cytosol] + Ubiquinol-8 [cytosol] → H2O [cytosol] + 2 H+ [extracellular] + Nitrite [cytosol] + Ubiquinone-8 [cytosol]
   Genes: 1590_._378_._peg_._1647 and 1590_._378_._peg_._1648 and 1590_._378_._peg_._1649 and 1590_._378_._peg_._1650

70. arsenobetaine transport in via ABC system
   H2O [cytosol] + ATP [cytosol] + ARSENOBETAINE [extracellular] → ADP [cytosol] + Phosphate [cytosol] + H+ [cytosol] + ARSENOBETAINE [cytosol]
   Genes: 1590_._378_._peg_._3116 and 1590_._378_._peg_._3117 and 1590_._378_._peg_._3117

71. L-methionine S-oxide transport via ABC system
   H2O [cytosol] + ATP [cytosol] + L-Methionine S-oxide [extracellular] → ADP [cytosol] + Phosphate [cytosol] + H+ [cytosol] + L-Methionine S-oxide [cytosol]
   Genes: (1590_._378_._peg_._1442 or 1590_._378_._peg_._2954 or 1590_._378_._peg_._764) and (1590_._378_._peg_._1444 or 1590_._378_._peg_._2953 or 1590_._378_._peg_._763)

72. Mercury (Hg+2) ABC transporter
   H2O [cytosol] + ATP [cytosol] + Hg2+ [cytosol] → ADP [cytosol] + Phosphate [cytosol] + H+ [cytosol] + Hg2+ [extracellular]
   Genes: 1590_._378_._peg_._2063 or 1590_._378_._peg_._2092 or 1590_._378_._peg_._286

73. oligopeptide-transporting ATPase, EC 3.6.3.23, 3.A.1.5.-
   H2O [cytosol] + ATP [cytosol] + Ala-Leu [extracellular] → ADP [cytosol] + Phosphate [cytosol] + H+ [cytosol] + Ala-Leu [cytosol]
   Genes: 1590_._378_._peg_._1828 or 1590_._378_._peg_._1830 or 1590_._378_._peg_._1829 or (1590_._378_._peg_._102 or 1590_._378_._peg_._123 or 1590_._378_._peg_._1326 or 1590_._378_._peg_._1327 or 1590_._378_._peg_._1709 or 1590_._378_._peg_._1832 or 1590_._378_._peg_._2149 or 1590_._378_._peg_._30)

74. oligopeptide-transporting ATPase, EC 3.6.3.23
   H2O [cytosol] + ATP [cytosol] + gly-asp-L [extracellular] → ADP [cytosol] + Phosphate [cytosol] + H+ [cytosol] + gly-asp-L [cytosol]
   Genes: 1590_._378_._peg_._1828 or 1590_._378_._peg_._1830 or 1590_._378_._peg_._1829 or (1590_._378_._peg_._102 or 1590_._378_._peg_._123 or 1590_._378_._peg_._1326 or 1590_._378_._peg_._1327 or 1590_._378_._peg_._1709 or 1590_._378_._peg_._1832 or 1590_._378_._peg_._2149 or 1590_._378_._peg_._30)

75. cytochrome oxidase bd (menaquinol-8: 2 protons)
   0.5 O2 [cytosol] + 2 H+ [cytosol] + Menaquinol 8 [cytosol] → H2O [cytosol] + 2 H+ [extracellular] + Menaquinone 8 [cytosol]
   Genes: 1590_._378_._peg_._429 or 1590_._378_._peg_._430

76. monosaccharide-transporting ATPase, EC 3.6.3.17
   H2O [cytosol] + ATP [cytosol] + D-Ribose [extracellular] → ADP [cytosol] + Phosphate [cytosol] + H+ [cytosol] + D-Ribose [cytosol]
   Genes: 1590_._378_._peg_._146

77. Hypoxanthine ion-coupled transport
   H+ [extracellular] + HYXN [extracellular] ⇌ H+ [cytosol] + HYXN [cytosol]
   Genes: 1590_._378_._peg_._2723 or 1590_._378_._peg_._945

78. Crotono-betaine ABC transport
   H2O [cytosol] + ATP [cytosol] + crotonobetaine [extracellular] → ADP [cytosol] + Phosphate [cytosol] + H+ [cytosol] + crotonobetaine [cytosol]
   Genes: 1590_._378_._peg_._3116 and 1590_._378_._peg_._3117 and 1590_._378_._peg_._3117

79. Dipeptide transport via ABC system (gly-pro-L), EC 3.A.1.5.-
   H2O [cytosol] + ATP [cytosol] + gly-pro-L [extracellular] → ADP [cytosol] + Phosphate [cytosol] + H+ [cytosol] + gly-pro-L [cytosol]
   Genes: 1590_._378_._peg_._1828 or 1590_._378_._peg_._1830 or 1590_._378_._peg_._1829 or (1590_._378_._peg_._102 or 1590_._378_._peg_._123 or 1590_._378_._peg_._1326 or 1590_._378_._peg_._1327 or 1590_._378_._peg_._1709 or 1590_._378_._peg_._1832 or 1590_._378_._peg_._2149 or 1590_._378_._peg_._30)

80. Gly-Leu ABC transporters, EC 3.A.1.5.-
   H2O [cytosol] + ATP [cytosol] + Gly-Leu [extracellular] → ADP [cytosol] + Phosphate [cytosol] + H+ [cytosol] + Gly-Leu [cytosol]
   Genes: 1590_._378_._peg_._1828 or 1590_._378_._peg_._1830 or 1590_._378_._peg_._1829 or (1590_._378_._peg_._102 or 1590_._378_._peg_._123 or 1590_._378_._peg_._1326 or 1590_._378_._peg_._1327 or 1590_._378_._peg_._1709 or 1590_._378_._peg_._1832 or 1590_._378_._peg_._2149 or 1590_._378_._peg_._30)

81. Biotin ABC transporter
   H2O [cytosol] + ATP [cytosol] + BIOT [extracellular] → ADP [cytosol] + Phosphate [cytosol] + H+ [cytosol] + BIOT [cytosol]
   Genes: 1590_._378_._peg_._1439 or 1590_._378_._peg_._505

82. ABC-type manganese permease complex, EC 3.6.3.35, 3.A.1.15.-, 7.2.2.c
   H2O [cytosol] + ATP [cytosol] + Mn2+ [extracellular] → ADP [cytosol] + Phosphate [cytosol] + Mn2+ [cytosol] + H+ [cytosol]
   Genes: 1590_._378_._peg_._400 and 1590_._378_._peg_._401 and 1590_._378_._peg_._402

83. O2 transport via diffusion
   O2 [extracellular] ⇌ O2 [cytosol]

84. Dipeptide transport via ABC system (gly-glu)
   H2O [cytosol] + ATP [cytosol] + gly-glu-L [extracellular] → ADP [cytosol] + Phosphate [cytosol] + H+ [cytosol] + gly-glu-L [cytosol]
   Genes: 1590_._378_._peg_._1828 or 1590_._378_._peg_._1830 or 1590_._378_._peg_._1829 or (1590_._378_._peg_._102 or 1590_._378_._peg_._123 or 1590_._378_._peg_._1326 or 1590_._378_._peg_._1327 or 1590_._378_._peg_._1709 or 1590_._378_._peg_._1832 or 1590_._378_._peg_._2149 or 1590_._378_._peg_._30)

85. oligopeptide-transporting ATPase, EC 3.6.3.23, 3.A.1.5.-
   H2O [cytosol] + ATP [cytosol] + Ala-Gln [extracellular] → ADP [cytosol] + Phosphate [cytosol] + H+ [cytosol] + Ala-Gln [cytosol]
   Genes: 1590_._378_._peg_._1828 or 1590_._378_._peg_._1830 or 1590_._378_._peg_._1829 or (1590_._378_._peg_._102 or 1590_._378_._peg_._123 or 1590_._378_._peg_._1326 or 1590_._378_._peg_._1327 or 1590_._378_._peg_._1709 or 1590_._378_._peg_._1832 or 1590_._378_._peg_._2149 or 1590_._378_._peg_._30)

86. Uracil permease, EC 2.A.40.-.-
   H+ [extracellular] + Uracil [extracellular] ⇌ H+ [cytosol] + Uracil [cytosol]
   Genes: 1590_._378_._peg_._2055 or 1590_._378_._peg_._2936

87. ATP phosphohydrolase (polar-amino-acid-importing), EC 3.6.3.21, 7.4.2.1
   H2O [cytosol] + ATP [cytosol] + L-Glutamine [extracellular] → ADP [cytosol] + Phosphate [cytosol] + L-Glutamine [cytosol] + H+ [cytosol]
   Genes: 1590_._378_._peg_._2699

88. Dipeptide transport via ABC system (met-ala), EC 3.A.1.5.-
   H2O [cytosol] + ATP [cytosol] + met-L-ala-L [extracellular] → ADP [cytosol] + Phosphate [cytosol] + H+ [cytosol] + met-L-ala-L [cytosol]
   Genes: 1590_._378_._peg_._1828 or 1590_._378_._peg_._1830 or 1590_._378_._peg_._1829 or (1590_._378_._peg_._102 or 1590_._378_._peg_._123 or 1590_._378_._peg_._1326 or 1590_._378_._peg_._1327 or 1590_._378_._peg_._1709 or 1590_._378_._peg_._1832 or 1590_._378_._peg_._2149 or 1590_._378_._peg_._30)

89. Dipeptide transport via ABC system (gly-asn), EC 3.A.1.5.-
   H2O [cytosol] + ATP [cytosol] + gly-asn-L [extracellular] → ADP [cytosol] + Phosphate [cytosol] + H+ [cytosol] + gly-asn-L [cytosol]
   Genes: 1590_._378_._peg_._1828 or 1590_._378_._peg_._1830 or 1590_._378_._peg_._1829 or (1590_._378_._peg_._102 or 1590_._378_._peg_._123 or 1590_._378_._peg_._1326 or 1590_._378_._peg_._1327 or 1590_._378_._peg_._1709 or 1590_._378_._peg_._1832 or 1590_._378_._peg_._2149 or 1590_._378_._peg_._30)

90. Potassium uptake, EC 1.A.1.-.-
   K+ [extracellular] ⇌ K+ [cytosol]
   Genes: 1590_._378_._peg_._2182

91. oligopeptide-transporting ATPase, EC 3.6.3.23, 3.A.1.5.-
   H2O [cytosol] + ATP [cytosol] + Ala-His [extracellular] → ADP [cytosol] + Phosphate [cytosol] + H+ [cytosol] + Ala-His [cytosol]
   Genes: 1590_._378_._peg_._1828 or 1590_._378_._peg_._1830 or 1590_._378_._peg_._1829 or (1590_._378_._peg_._102 or 1590_._378_._peg_._123 or 1590_._378_._peg_._1326 or 1590_._378_._peg_._1327 or 1590_._378_._peg_._1709 or 1590_._378_._peg_._1832 or 1590_._378_._peg_._2149 or 1590_._378_._peg_._30)

92. thiamine transport via ABC system, EC 7.6.2.p
   H2O [cytosol] + ATP [cytosol] + Thiamin [extracellular] → ADP [cytosol] + Phosphate [cytosol] + H+ [cytosol] + Thiamin [cytosol]
   Genes: 1590_._378_._peg_._1342 and 1590_._378_._peg_._1343

93. CO2 transporter via diffusion
   CO2 [extracellular] ⇌ CO2 [cytosol]

94. Branched chain amino acid:H+ symporter (Isoleucine)
   H+ [extracellular] + L-Isoleucine [extracellular] → H+ [cytosol] + L-Isoleucine [cytosol]

95. spermidine transport via ABC system, EC 3.6.3.31
   H2O [cytosol] + ATP [cytosol] + Spermidine [extracellular] → ADP [cytosol] + Phosphate [cytosol] + H+ [cytosol] + Spermidine [cytosol]

96. Menaquinone transport
   Menaquinone 7 [extracellular] → Menaquinone 7 [cytosol]

97. Pantothenate sodium symporter
   PAN [extracellular] + Na+ [extracellular] → PAN [cytosol] + Na+ [cytosol]

98. chlorideion transport out via diffusion
   Cl- [extracellular] → Cl- [cytosol]

99. sulfate transport in via proton symport, EC 2.A.53.-.-
   Sulfate [extracellular] + H+ [extracellular] → Sulfate [cytosol] + H+ [cytosol]

100. NMN permease
   Nicotinamide ribonucleotide [extracellular] → Nicotinamide ribonucleotide [cytosol]

101. calcium transport in/out via proton antiporter, EC 2.A.19.-.-
   Ca2+ [extracellular] + H+ [cytosol] → Ca2+ [cytosol] + H+ [extracellular]

102. NADH dehydrogenase (demethylmenaquinone-8 & 2.8 protons), EC 1.6.5.3
   NAD [cytosol] + 2.8 H+ [extracellular] + 2-Demethylmenaquinol 8 [cytosol] → NADH [cytosol] + 3.8 H+ [cytosol] + 2-Demethylmenaquinone 8 [cytosol]

103. Octadecanoate transport via proton symport
   H+ [extracellular] + ocdca [extracellular] → H+ [cytosol] + ocdca [cytosol]

104. Heme transport via ABC system
   H2O [cytosol] + ATP [cytosol] + Heme [extracellular] → ADP [cytosol] + Phosphate [cytosol] + Heme [cytosol] + H+ [cytosol]

105. ATP-dependent permease AUS1
   Lanosterol [extracellular] → Lanosterol [cytosol]

106. folate transport via proton simport
   H+ [extracellular] + Folate [extracellular] → H+ [cytosol] + Folate [cytosol]

107. L-valine transport in via proton symport
   H+ [extracellular] + L-Valine [extracellular] → H+ [cytosol] + L-Valine [cytosol]

108. Copper transport via ABC system
   H2O [cytosol] + ATP [cytosol] + Cu2+ [extracellular] → ADP [cytosol] + Phosphate [cytosol] + Cu2+ [cytosol] + H+ [cytosol]
   Genes: 1590_._378_._peg_._2063 or 1590_._378_._peg_._2092 or 1590_._378_._peg_._286

109. Copper-transporting ATPase, EC 3.6.3.-, 3.6.3.4, 3.A.3.-.-
   H2O [cytosol] + ATP [cytosol] + Cu2+ [cytosol] → ADP [cytosol] + Phosphate [cytosol] + Cu2+ [extracellular] + H+ [cytosol]
   Genes: 1590_._378_._peg_._2063 or 1590_._378_._peg_._2092 or 1590_._378_._peg_._286

110. Mg2+-importing ATPase, EC 3.6.3.2, 7.2.2.m
   H2O [cytosol] + ATP [cytosol] + Mg [extracellular] → ADP [cytosol] + Phosphate [cytosol] + H+ [cytosol] + Mg [cytosol]

111. magnesium transport in/out via permease (no H+), EC 1.A.35.-.-
   Mg [cytosol] ⇌ Mg [extracellular]
   Genes: 1590_._378_._peg_._2437

Subsystem: Transport